SRR9222396.asm1 (Gibbons-Lab/2021_microbiome_course_data), a genome-scale metabolic model of an organism or community that the file does not name: subsystems with one or two reactions
The model file names no subsystems; reactions are grouped by the subsystem or pathway that their identifiers have in BiGG, VMH, KEGG or MetaCyc, so a group may be only a fragment of its pathway.

Alternate Carbon
- H+ + L-Lactaldehyde + NADPH ⇌ 1,3-Propanediol + NADP+ in the cytosol. 1,3-propanediol dehydrogenase, encoded by k141_102_7.

Pantothenate and CoA biosynthesis
- 2-Dehydropantoate ⇌ 3-Methyl-2-oxobutanoate + Formaldehyde in the cytosol. 2-dehydropantoate formaldehyde-lyase (3-methyl-2-oxobutanoate-forming) (EC 2.1.2.11, 4.1.2.12), no gene assigned.

Alanine, aspartate and glutamate metabolism
- 2-Oxoglutarate + Beta-Alanine ⇌ L-Glutamate + Malonate semialdehyde in the cytosol. 3-Aminopropanoate 2-oxoglutarate aminotransferase, no gene assigned.
- H+ + Malonate semialdehyde ⇌ Acetaldehyde + CO2 in the cytosol. MSADC, no gene assigned.

Benzoate degradation
- CoA + 3-Oxoadipyl-CoA → Acetyl-CoA + Succinyl-CoA in the cytosol. 3-oxoadipyl-CoA thiolase (EC 2.3.1.16, 2.3.1.174), no gene assigned.
- 4-Carboxymuconolactone + H+ → 5-Oxo-4,5-dihydrofuran-2-acetate + CO2 in the cytosol. 4 carboxymuconolactone decarboxylase (EC 4.1.1.44), encoded by k141_102_9 or k141_54_1.

Urea cycle and metabolism of amino groups
- 4-Aminobutanal + H2O + NADP+ ⇌ 4-Aminobutanoate + 2 H+ + NADPH in the cytosol. 4-Aminobutyraldehyde:NAD+ oxidoreductase (EC 1.2.1.3), encoded by k141_173_9.

Aromatic Acid Breakdown
- 4-Hydroxyphenylacetaldehyde + H2O + NAD+ ⇌ 4-Hydroxyphenylacetate + 2 H+ + NADH in the cytosol. Aldehyde dehydrogenase  4 hydroxyphenylacetaldehyde  NAD (EC 1.2.1.53), encoded by k141_173_9.
- 5-Carboxy-2-oxohept-3-enedioate + H+ → 2-Hydroxyhepta-2-4-dienedioate + CO2 in the cytosol. OPET decarboxylase, no gene assigned.

PHB byosynthesis
- Acetoacetyl-CoA + H+ + NADPH ⇌ (R)-3-Hydroxybutyryl-CoA + NADP+ in the cytosol. Acetoacetyl CoA reductase (EC 1.1.1.36), encoded by k141_117_29.

Aminosugars metabolism
- N-Acetyl-D-glucosamine 6-phosphate ⇌ N-Acetyl-D-glucosamine 1-phosphate in the cytosol. Phosphoacetylglucosamine mutase (EC 5.4.2.3), encoded by k141_92_21.

Fatty Acid Degradation
- H+ + Trans-Hex-2-enoyl-CoA + NADH ⇌ Hexanoyl-CoA (n-C6:0CoA) + NAD+ in the cytosol. Acyl-CoA dehydrogenase (hexanoyl-CoA) (EC 1.3.1.44), no gene assigned.

Riboflavin metabolism
- FMN C17H19N4O9P + H2O → Phosphate + Riboflavin C17H20N4O6 in the cytosol. Acid phosphatase (FMN) (EC 3.1.3.102, 3.1.3.2), encoded by k141_102_21.

Alternate Carbon, Butanediol Metabolism
- R Acetoin + CoA + NAD+ → Acetaldehyde + Acetyl-CoA + H+ + NADH in the cytosol. Acetoin dehydrogenase, encoded by k141_67_11.

Vitamins & Cofactor Biosynthesis
- Adenosyl cobinamide + H2O ⇌ Adenosyl-cobyric acid + 1-Aminopropan-2-ol in the cytosol. MNXR85327 (EC 3.5.1.90), encoded by k141_162_48.

aminophosphonate metabolism
- 2-Aminoethylphosphonate + Pyruvate → Phosphonoacetaldehyde + L-Alanine + H+ in the cytosol. 2 aminoethylphosphonate pyruvate transaminase (EC 2.6.1.37), no gene assigned.

Amino acid metabolism: Cysteine and Methionine metabolism
- O Acetyl L homoserine + Hydrogen sulfide → Acetate + L-Homocysteine + H+ in the cytosol. O-aceytlhomoserine thiol lyase, encoded by k141_204_35.

IMP Biosynthesis
- 5-amino-1-(5-phospho-D-ribosyl)imidazole + CO2 ⇌ 5-amino-1-(5-phospho-D-ribosyl)imidazole-4-carboxylate + H+ in the cytosol. Phosphoribosylaminoimidazole carboxylase (EC 4.1.1.21), encoded by k141_71_18 or k141_71_19.

Arabinogalactan biosynthesis
- D Arabinose + H+ + NADPH → Arabl D c + NADP+ in the cytosol. ALDR, no gene assigned.
- Arabl D c + NAD+ → H+ + NADH + D-Xylulose in the cytosol. AL4D, encoded by k141_172_2.

Stickland Reaction
- 2-Oxoglutarate + D-Alanine ⇌ D-Glutamate + Pyruvate in the cytosol. D-alanine transaminase (EC 2.6.1.21), encoded by k141_232_57.

Glycerolipid metabolism
- D-Glyceraldehyde + H+ + NADPH ⇌ Glycerol + NADP+ in the cytosol. Alcohol dehydrogenase  glycerol  NADP (EC 1.1.1.2, 1.1.1.21, 1.1.1.372, 1.1.1.72), encoded by k141_102_8 or k141_138_21 or k141_147_2 or k141_155_35 or k141_176_66 or k141_218_1.
- D-Glyceraldehyde + H2O + NAD+ → (R)-Glycerate + 2 H+ + NADH in the cytosol. D-Glyceraldehyde dehydrogenase (EC 1.2.1.3), encoded by k141_156_15 or k141_173_9.

1 2 Propanediol Catabolism
- H+ + NADH + Propanal ⇌ NAD+ + 1-Propanol in the cytosol. Alcohol dehydrogenase Propanal (EC 1.1.1.1, 1.1.1.2, 1.1.1.202, 1.1.1.21, 1.1.1.51), encoded by k141_138_21 or k141_147_2.

Tryptophan metabolism
- H2O + Indole 3 acetaldehyde + NAD+ → 2 H+ + Indole 3 acetate + NADH in the cytosol. Aldehyde dehydrogenase (indole-3-acetaldehyde, NAD) (EC 1.2.1.3), encoded by k141_156_15 or k141_173_9.
- 2-Oxoglutarate + L-Tryptophan ⇌ L-Glutamate + Indolepyruvate in the cytosol. Tryptophan transaminase (EC 2.6.1.27), encoded by k141_204_39 or k141_219_26.

Lysine degradation
- H2O + (S)-Methylmalonate semialdehyde + NAD+ ⇌ 2 H+ + Methylmalonate + NADH in the cytosol. ALDH_1, no gene assigned.
- Glutaryl-CoA mitochondria ⇌ Crotonoyl-CoA + CO2 + H+ in the cytosol. GCDH, no gene assigned.

Ubiquinone and other terpenoid-quinone biosynthesis
- 2-Demethylmenaquinol 8 + S-Adenosyl-L-methionine → S-Adenosyl-L-homocysteine + 3 H+ + Menaquinone 8 in the cytosol. AMMQLT8_2, no gene assigned.

Cofactor and Prosthetic Group Biosynthesis, Pantothenate and CoA Biosynthesis
- ATP + H+ + Pantetheine 4'-phosphate → Dephospho-CoA + Diphosphate in the cytosol. ATP:pantetheine-4'-phosphate adenylyltransferase (EC 2.7.7.3), encoded by k141_162_30.

Pentose and glucuronate interconversions
- L-Arabinose + H+ + NADPH → L Arabinitol + NADP+ in the cytosol. Arabinose reductase (EC 1.1.1.2, 1.1.1.21), encoded by k141_102_8 or k141_218_1.
- ATP + D-Ribulose → ADP + H+ + D-Ribulose 5-phosphate in the cytosol. D-ribulokinase (D-ribulose) (EC 2.7.1.16, 2.7.1.47), no gene assigned.

Alternate Carbon and Nitrogen source, Ectoine Metabolism
- L-Aspartate 4-semialdehyde + H2O + NADP+ → L-Aspartate + 2 H+ + NADPH in the cytosol. L aspartate semialdehyde dehydrogenase  NADP, encoded by k141_156_15.

Cellulose Metabolism
- Cellobiose + Phosphate ⇌ D-Glucose 1-phosphate + D-Glucose in the cytosol. Cellobiose phosphorylase (EC 2.4.1.20), encoded by k141_232_68.

Other function
- Choline + FAD → Betaine aldehyde + FADH2 in the cytosol. Choline dehydrogenase  FAD dependent (EC 1.1.99.1), encoded by k141_138_21.

Carbon metabolism
- Carbon monoxide + 2 Oxidized ferredoxin + H2O ⇌ CO2 + 2 Reduced ferredoxin + 2 H+ in the cytosol. MNXR26399, no gene assigned.

Membrane bioenergetics
- 2 H+ [cytosol] + Menaquinol 7 [cytosol] + 0.5 O2 [cytosol] → H2O [cytosol] + 2 H+ [extracellular space] + Menaquinone 7 [cytosol]. Menaquinol oxidase  71 protons, encoded by k141_151_8 and k141_174_49.
- FMN C17H19N4O9P + H+ + NADPH → Flavin mononucleotide reduced C17H21N4O9P + NADP+ in the cytosol. FMN reductase  NADPH dependent, encoded by k141_204_6.

Lysine biosynthesis
- H2O + N6-Acetyl-LL-2,6-diaminoheptanedioate ⇌ LL-2,6-Diaminoheptanedioate + Acetate in the cytosol. N-acetyl-L,L-diaminopimelate deacetylase (EC 3.5.1.47), encoded by k141_167_4.
- 2,3-Dihydrodipicolinate + H+ + NADH → NAD+ + 2,3,4,5-Tetrahydrodipicolinate in the cytosol. Dihydrodipicolinate reductase (NADH) reversible (EC 1.3.1.26), encoded by k141_246_33.

Pyrimidine Biosynthesis
- NADH + Orotate + H+ → (S)-Dihydroorotate + NAD+ in the cytosol. Dihydoorotic acid dehydrogenase (EC 1.3.1.14), encoded by k141_81_72.

Valine, leucine and isoleucine degradation
- 2-Methylprop-2-enoyl-CoA + H2O → (S)-3-Hydroxyisobutyryl-CoA in the cytosol. 3-hydroxyacyl-CoA dehydratase (3-hydroxyisobutyryl-CoA) (mitochondria) (EC 4.2.1.17), no gene assigned.

Methionine Salvage
- 2,3-diketo-5-methylthio-1-phosphopentane + H2O → 1,2-Dihydroxy-5-(methylthio)pent-1-en-3-one + Phosphate in the cytosol. Enolase-phosphatase E1 (EC 3.1.3.77), no gene assigned.

Methane metabolism
- Formate + NAD+ → CO2 + NADH in the cytosol. Formate dehydrogenase (EC 1.2.1.2), encoded by k141_102_30 or k141_140_4 or (k141_107_3 and k141_107_4).

Phosphate and sulfur
- Flavin mononucleotide reduced C17H21N4O9P + Hexanesulfonate + O2 → FMN C17H19N4O9P + H2O + H+ + Hexanal + Sulfite in the cytosol. FMN dependent monooxygenase  hexanesulfonate, no gene assigned.
- Flavin mononucleotide reduced C17H21N4O9P + O2 + Taurine → Aminoacetaldehyde C2H5NO + FMN C17H19N4O9P + H2O + H+ + Sulfite in the cytosol. FMN dependent monooxygenase  taurine, no gene assigned.

One carbon pool by folate
- N1-(5-Phospho-D-ribosyl)glycinamide + H2O + 5,10-Methenyltetrahydrofolate → N2-Formyl-N1-(5-phospho-D-ribosyl)glycinamide + 2 H+ + 5,6,7,8-Tetrahydrofolate in the cytosol. FGFT_1, encoded by k141_71_22.

Cholesterol metabolism
- Farnesyl diphosphate + Isopentenyl diphosphate → Geranylgeranyl diphosphate + Diphosphate in the cytosol. Farnesyltranstransferase (EC 2.5.1.29), encoded by k141_246_43 or k141_251_12.

PEP-dependent transporter
- L-fuculose [extracellular space] + Phosphoenolpyruvate [cytosol] → L-Fuculose 1-phosphate [cytosol] + Pyruvate [cytosol]. FUCpts, no gene assigned.
- Phosphoenolpyruvate [cytosol] + D-Sorbitol [extracellular space] → Pyruvate [cytosol] + D-Sorbitol 6-phosphate [cytosol]. D-sorbitol transport via PEP:Pyr PTS, encoded by k141_155_55 or (k141_155_55 and k141_162_33).

Glucan Metabolism
- Beta-1,3/1,4-glucan (Barley, n=4, Glc beta1->3,4 Glc) + 3 H2O → 4 D-Glucose in the cytosol. Glucan hydrolysis by beta-1,4- and beta-1,3 glucosidase, encoded by k141_170_26 or k141_198_47.
- Beta-1,3/1,4-glucan (Barley, n=6, Glc beta1->3,4 Glc) + 5 H2O → 6 D-Glucose in the cytosol. Glucan hydrolysis by beta-1,4- and beta-1,3 glucosidase, encoded by k141_170_26 or k141_198_47.

Putative Transporters
- 4-Aminobutanoate [cytosol] + L-Glutamate [extracellular space] ⇌ 4-Aminobutanoate [extracellular space] + L-Glutamate [cytosol]. 4-aminobutyrate/glutamate antiport, no gene assigned.

Calvin cycle/Pentose phosphate pathway
- (R)-S-Lactoylglutathione ⇌ Reduced glutathione + Methylglyoxal in the cytosol. Glyoxalase I; Ni-dependent (EC 4.4.1.5), encoded by k141_79_18.

Hydrogen production
- H+ + NADPH ⇌ Hydrogen + NADP+ in the cytosol. Bidirectional [NiFe] Hydrogenase (EC 1.12.1.3, 1.12.1.5), encoded by k141_107_4.

Lipids
- 3-Hydroxy-2-methylpropanoate + NAD+ → H+ + S Methylmalonate semialdehyde + NADH in the cytosol. 3 hydroxyacyl CoA dehydrogenase, no gene assigned.
- Acetyl-CoA + 17 H+ + 6 Malonyl CoA + 12 NADPH → 6 CO2 + 7 CoA + 5 H2O + 12 NADP+ + Tetradecanoate (n-C14:0) in the cytosol. B-ketoacyl synthetase (n-C14:0) (EC 2.3.1.41), encoded by k141_250_14.

Sulfite metabolism
- Mercaptopyruvate + Sulfite → Pyruvate + Thiosulfate in the cytosol. 3-Mercaptopyruvate:Cyanide Sulfurtransferase, no gene assigned.

Citrate cycle (TCA cycle)
- Isocitrate + NAD+ ⇌ 2-Oxoglutarate + CO2 + NADH in the cytosol. Isocitrate dehydrogenase (NAD) (EC 1.1.1.286, 1.1.1.41), encoded by k141_138_32.

Fatty acid elongation
- Acetyl-CoA + 20 H+ + 7 Malonyl CoA + 14 NADPH → 7 CO2 + 8 CoA + 6 H2O + Hexadecanoate (n-C16:0) + 14 NADP+ in the cytosol. B-ketoacyl synthetase (palmitate, n-C16:0) (EC 2.3.1.41, 2.3.1.85), encoded by k141_250_14.

Laminarine Metabolism
- H2O + Laminaribiose → 2 D-Glucose in the cytosol. Laminaribiase, encoded by k141_170_26 or k141_198_47.

Photosynthesis
- H+ + NADPH + 0.5 O2 → H2O + NADP+ in the cytosol. Mehler reaction (EC 1.6.3.2), encoded by k141_168_3.

Cysteine and methionine metabolism
- L-Methionine ⇌ D-Methionine in the cytosol. METRR, encoded by k141_204_84.

Inositol phosphate metabolism
- D-Glucose 6-phosphate → 1D-myo-Inositol 1-phosphate in the cytosol. Myo Inositol 1 phosphate synthase (EC 5.5.1.4), no gene assigned.

Propanoate metabolism
- CoA + (S)-Methylmalonate semialdehyde + NAD+ → CO2 + NADH + Propanoyl-CoA in the cytosol. (S)-Methylmalonate semialdehyde:NAD+ oxidoreductase (CoA-propanoylating) (EC 1.2.1.27), no gene assigned.
- ATP + Bicarbonate + Propanoyl-CoA → ADP + H+ + (S)-Methylmalonyl-CoA + Phosphate in the cytosol. Propionyl-CoA carboxylase (EC 6.4.1.3), encoded by k141_192_25 or (k141_189_37 and k141_192_25).

Mannitol Metabolism
- D-Mannitol + NAD+ → D-Fructose + H+ + NADH in the cytosol. Mannitol dehydrogenase (fructose) (EC 1.1.1.11, 1.1.1.67), encoded by k141_232_54.
- D-Mannitol + NAD+ ⇌ H+ + D-Mannose + NADH in the cytosol. Mannitol dehydrogenase (EC 1.1.1.255), encoded by k141_232_54.

Nicotinate and nicotinamide metabolism
- H+ + Nicotinate + 5-Phospho-alpha-D-ribose 1-diphosphate ⇌ Nicotinate D-ribonucleotide + Diphosphate in the cytosol. NAPRTase (rev) (EC 2.4.2.11), encoded by k141_40_7.
- L-Aspartate + NAD+ → 2 H+ + Iminoaspartate + NADH in the cytosol. L-aspartate oxidase (EC 1.4.1.21), no gene assigned.

beta-Alanine metabolism
- L-Carnosine + H2O → Beta-Alanine + L-Histidine in the cytosol. Nalpha-(beta-alanyl)-L-histidine hydrolase IR, encoded by k141_204_126.

Respiratory chain
- 3 H+ [cytosol] + Menaquinone 6 [cytosol] + NADPH [cytosol] → 2 H+ [extracellular space] + Menaquinol 6 [cytosol] + NADP+ [cytosol]. NDH 1, encoded by k141_107_3.

Other
- H+ + Ammonia ⇌ Ammonium in the cytosol. Ammomnium proton dissociation, spontaneous (no gene).

NO3 transport
- Nitrate [extracellular space] ⇌ Nitrate [cytosol]. Nitrate transport, extracellular, no gene assigned.

Biomass and maintenance functions
- ATP + H2O → ADP + H+ + Phosphate in the cytosol. Nucleoside-triphosphatase (ATP) (EC 3.6.1.15, 3.6.1.3, 3.6.1.5, 3.6.1.8, 3.6.3.1, 3.6.3.10, 3.6.3.11, 3.6.3.12, 3.6.3.14, 3.6.3.15, 3.6.3.16, 3.6.3.17, 3.6.3.18, 3.6.3.19, 3.6.3.2, 3.6.3.20, 3.6.3.21, 3.6.3.22, 3.6.3.23, 3.6.3.24, 3.6.3.25, 3.6.3.26, 3.6.3.27, 3.6.3.28, 3.6.3.29, 3.6.3.3, 3.6.3.30, 3.6.3.31, 3.6.3.32, 3.6.3.33, 3.6.3.34, 3.6.3.35, 3.6.3.36, 3.6.3.37, 3.6.3.38, 3.6.3.39, 3.6.3.4, 3.6.3.40, 3.6.3.41, 3.6.3.42, 3.6.3.43, 3.6.3.44, 3.6.3.46, 3.6.3.47, 3.6.3.48, 3.6.3.49, 3.6.3.5, 3.6.3.50, 3.6.3.51, 3.6.3.52, 3.6.3.53, 3.6.3.54, 3.6.3.6, 3.6.3.7, 3.6.3.8, 3.6.3.9, 3.6.4.1, 3.6.4.10, 3.6.4.11, 3.6.4.12, 3.6.4.13, 3.6.4.2, 3.6.4.3, 3.6.4.4, 3.6.4.5, 3.6.4.6, 3.6.4.7, 3.6.4.8, 3.6.4.9), encoded by k141_185_1 or k141_189_24.
- ATP + H2O → ADP + H+ + Phosphate in the cytosol. ATP maintenance requirement (EC 3.6.1.15, 3.6.1.3, 3.6.1.5), no gene assigned.

D-Arginine and D-ornithine metabolism
- Ornithine → D-Ornithine in the cytosol. ORNR, encoded by k141_204_84.

Photorespiration/Glyoxylate Degredation
- H+ + Oxalate → CO2 + Formate in the cytosol. Oxalate decarboxylase (EC 4.1.1.2), no gene assigned.

Folate biosynthesis
- Chorismate + Ammonium → 4-amino-4-deoxychorismate + H2O in the cytosol. PABB (EC 2.6.1.85), no gene assigned.
- Folate + 2 H+ + 2 NADPH → 2 NADP+ + 5,6,7,8-Tetrahydrofolate in the cytosol. 5,6,7,8-Tetrahydrofolate:NADP+ oxidoreductase (EC 1.5.1.3), no gene assigned.

Porphyrin and chlorophyll metabolism
- Dihydrosirohydrochlorin + NADP+ → H+ + NADPH + Sirohydrochlorin in the cytosol. PC2DHG, encoded by k141_227_1.

Phenylalanine metabolism
- H2O + O2 + Phenethylamine → Hydrogen peroxide + Ammonium + Phenylacetaldehyde in the cytosol. Phenethylamine oxidase (EC 1.4.3.21, 1.4.3.22, 1.4.3.4, 1.4.3.6), no gene assigned.

Aromatic Compounds Degradation, Phenylacetyl CoA Catabolom
- Phenylethyl alcohol + Pyrroloquinoline-quinone + H+ → Phenylacetaldehyde + Reduced pyrroloquinoline-quinone in the periplasm. PhenylethylalcoholPQQ oxidoreductase, no gene assigned.

Phosphonate and phosphate metabolism
- Phosphonoacetaldehyde + H2O + H+ + NAD+ → NADH + Phosphonoacetate in the cytosol. PHHL2, encoded by k141_173_9.
- H2O + Phosphonoacetate ⇌ Acetate + 3 H+ + Phosphate in the cytosol. PHHL, no gene assigned.

Translation
- Alpha-D-Ribose 5-phosphate + Uracil → H2O + Pseudouridine 5 phosphate in the cytosol. Pseudouridylate synthase, encoded by k141_246_220.

MAL transport
- L-Malate [cytosol] + Succinate [extracellular space] ⇌ L-Malate [extracellular space] + Succinate [cytosol]. SUCMALt, no gene assigned.

Thiamine metabolism
- H2O + Thiamin monophosphate → Phosphate + Thiamin in the cytosol. Thiamin phosphatase (EC 3.1.3.2), no gene assigned.
- L-Cysteine + 1-deoxy-D-xylulose + Oxidized ferredoxin + L-Tyrosine → 4-Hydroxy-benzyl alcohol + 4-Methyl-5-(2-hydroxyethyl)-thiazole + CO2 + Reduced ferredoxin + H2O + 2 H+ + Ammonium + Pyruvate in the cytosol. Thiazole synthesis from xylulose, encoded by k141_155_64.

Aminosugar metabolism
- H2O + UDP-N-acetyl-D-glucosamine ⇌ N-Acetyl-D-mannosamine + H+ + UDP in the cytosol. UDP-N-acetyl-D-glucosamine 2-epimerase (Hydrolysis) (EC 3.2.1.183, 5.1.3.14, 5.1.3.7), encoded by k141_162_59 or k141_205_19.
- UDP-N-acetyl-D-glucosamine ⇌ UDP-N-acetyl-D-galactosamine in the cytosol. UDP-N-acetylglucosamine 4-epimerase (EC 5.1.3.2, 5.1.3.7), encoded by k141_125_14.

Amino sugar and nucleotide sugar metabolism
- H+ + NADH + UDP-N-acetyl-3-O-(1-carboxyvinyl)-D-glucosamine → NAD+ + UDP-N-acetylmuramate in the cytosol. UAGHD, encoded by k141_246_128.

Peptidoglycan Metabolism
- Undecaprenyl-diphospho-N-acetylmuramoyl-L-alanyl-gamma-D-glutamyl-L-lysyl-D-alanyl-D-alanine + UDP-N-acetyl-D-glucosamine → H+ + Undecaprenyl-diphospho-N-acetylmuramoyl-(N-acetylglucosamine)-L-alanyl-gamma-D-glutamyl-L-lysyl-D-alanyl-D-alanine + UDP in the cytosol. UDP-N-acetylglucosamine-N-acetylmuramyl-(pentapeptide)pyrophosphoryl-undecaprenol N-acetylglucosamine transferase (EC 2.4.1.227), encoded by k141_183_3.

Channel-type facilitator
- Zinc [extracellular space] → Zinc [cytosol]. Cation Diffusion Facilitator (Cdf) Tcdb:2.A.4.2.3, encoded by k141_204_136 or k141_219_7 or k141_238_22 or k141_41_2.